Organism: Saccharomyces cerevisiae S288C
Source: YMDB

## Reactions of these enzymes among the pathway's metabolites
1. DG(10:0/18:1(9Z)/0:0) + Cytidine triphosphate => PA(10:0/18:1(9Z)) + Hydrogen Ion + CDP; enzyme: CTP-dependent diacylglycerol kinase 1 (DGK1)
2. PA(10:0/18:1(9Z)) + Water => DG(10:0/18:1(9Z)/0:0) + Phosphate; enzyme: Phosphatidic acid phosphohydrolase 1 (PAH1)
3. DG(10:0/18:1(9Z)/0:0) + water => hydron + Palmitic acid + MG(18:0/0:0/0:0); enzyme: Lipase 3 (TGL3)
4. MG(18:0/0:0/0:0) + water => Palmitic acid + hydron + Glycerol; enzyme: Monoglyceride lipase (YJU3)

## Proteins
Diacylglycerol O-acyltransferase 1 (DGA1, YOR245C, Q08650); Probable 1-acyl-sn-glycerol-3-phosphate acyltransferase (SLC1, YDL052C, P33333); Glycerol-3-phosphate O-acyltransferase 1 (GPT1, YBL011W, P32784); Glycerol-3-phosphate O-acyltransferase 2 (GPT2, YKR067W, P36148); Lysophospholipid acyltransferase (ALE1, YOR175C, Q08548); CTP-dependent diacylglycerol kinase 1 (DGK1, YOR311C, Q12382); Sterol esterase TGL1 (TGL1, YKL140W, P34163); Lipase 2 (TGL2, YDR058C, P54857); Lipase 3 (TGL3, YMR313C, P40308); Lipase 5 (TGL5, YOR081C, Q12043); Lipase 4 (TGL4, YKR089C, P36165); Monoglyceride lipase (YJU3, YKL094W, P28321); Phosphatidic acid phosphohydrolase 1 (PAH1, YMR165C, P32567); Lysophosphatidic acid:oleoyl-CoA acyltransferase 1 (LOA1, YPR139C, Q06508)

## Metabolites
Coenzyme A; CDP; Palmitic acid; Glycerol 3-phosphate; Cytidine triphosphate; Glycerol; cerotic acid; hydron; water; phosphate; PA(16:0/16:1(9Z)); DG(10:0/18:1(9Z)/0:0); LPA(10:0/0:0); MG(18:0/0:0/0:0); PA(10:0/18:1(9Z)); TG(10:0/18:0/18:1(9Z))

Pathway: Triacylglycerol metabolism TG(10:0/18:0/18:1(9Z)) (PW007717)